One subsystem of RA11 (SystemsBioinformatics/pub-data), a genome-scale metabolic model of Pseudomonas putida KT2440: 3 reactions and 4 genes.

1. alpha-D-glucopyranose 6-kinase;ATP:D-glucose 6-phosphotransferase;glucokinase;hexokinase, EC 2.7.1.1, 2.7.1.2
   ATP + D-Glucose => ADP + D-glucose-6-phosphate + H+  (system)
   Genes: PP_1011

2. phosphoglucose isomerase;glucose-6-phosphate isomerase;Glucose-6-phosphate isomerase;glucose 6-phosphate isomerase;phosphohexose isomerase, EC 5.3.1.9
   D-glucose-6-phosphate <=> beta-D-fructofuranose 6-phosphate  (system)
   Genes: PP_1808 or PP_4701

3. 1,3-propanediol dehydrogenase
   1,3-propanediol + NADP+ <=> 3-hydroxypropionaldehyde + NADPH + H+  (system)
   Genes: PP_2492

Genes: PP_1808, PP_4701, PP_1011, PP_2492

Subsystem: 1,3-propanediol biosynthesis (engineered)